One subsystem of blankName (saracardoso/Metabolic_Models), a genome-scale metabolic model of Homo sapiens: 59 reactions and 13 genes.

1. MAR03107, EC 1.3.8.7, 1.3.8.8, 1.3.8.9, 1.3.99.-
   docosanoyl-CoA + FAD -> (2E)-docosenoyl-CoA + FADH2  (mitochondria)
   Genes: ACADVL or ACADL or ACADM or ACAD9

2. MAR03108, EC 4.2.1.17
   (2E)-docosenoyl-CoA + H2O -> 3-hydroxydocosanoyl-CoA  (mitochondria)
   Genes: HADHA and EHHADH and ECHS1

3. MAR03109, EC 1.1.1.35, 1.1.1.211
   3-hydroxydocosanoyl-CoA + NAD+ -> 3-oxodocosanoyl-CoA + H+ + NADH  (mitochondria)
   Genes: HSD17B10 and HADHA and HADH

4. MAR03110, EC 2.3.1.16, 1.1.1.211
   3-oxodocosanoyl-CoA + CoA -> acetyl-CoA + eicosanoyl-CoA  (mitochondria)
   Genes: HADHA and HADHB and ACAA2

5. MAR03111, EC 1.3.8.7, 1.3.8.8, 1.3.8.9, 1.3.99.-
   eicosanoyl-CoA + FAD -> (2E)-eicosenoyl-CoA + FADH2  (mitochondria)
   Genes: ACADVL or ACADL or ACADM or ACAD9

6. MAR03112, EC 4.2.1.17
   (2E)-eicosenoyl-CoA + H2O -> 3-hydroxyeicosanoyl-CoA  (mitochondria)
   Genes: HADHA and EHHADH and ECHS1

7. MAR03113, EC 1.1.1.35, 1.1.1.211
   3-hydroxyeicosanoyl-CoA + NAD+ -> 3-oxoeicosanoyl-CoA + H+ + NADH  (mitochondria)
   Genes: HSD17B10 and HADHA and HADH

8. MAR03114, EC 2.3.1.16, 1.1.1.211
   3-oxoeicosanoyl-CoA + CoA -> acetyl-CoA + stearoyl-CoA  (mitochondria)
   Genes: HADHA and HADHB and ACAA2

9. MAR03115, EC 1.3.8.7, 1.3.8.8, 1.3.8.9, 1.3.99.-
   FAD + stearoyl-CoA -> (2E)-octadecenoyl-CoA + FADH2  (mitochondria)
   Genes: ACADVL or ACADL or ACADM or ACAD9 Closed in the default model.

10. MAR03116, EC 4.2.1.17
   (2E)-octadecenoyl-CoA + H2O -> 3-hydroxyoctadecanoyl-CoA  (mitochondria)
   Genes: HADHA and EHHADH and ECHS1

11. MAR03117, EC 1.1.1.35, 1.1.1.211
   3-hydroxyoctadecanoyl-CoA + NAD+ -> 3-oxooctadecanoyl-CoA + H+ + NADH  (mitochondria)
   Genes: HSD17B10 and HADHA and HADH

12. MAR03118, EC 2.3.1.16, 1.1.1.211
   3-oxooctadecanoyl-CoA + CoA -> acetyl-CoA + palmitoyl-CoA  (mitochondria)
   Genes: HADHA and HADHB and ACAA2

13. MAR03121, EC 1.3.8.7, 1.3.8.8, 1.3.8.9, 1.3.99.-
   FAD + palmitoyl-CoA -> (2E)-hexadecenoyl-CoA + FADH2  (mitochondria)
   Genes: ACADVL or ACADL or ACADM or ACAD9
   Evidence: PMID 13295225, 1540149 Closed in the default model.

14. MAR03122, EC 4.2.1.17
   (2E)-hexadecenoyl-CoA + H2O -> (S)-3-hydroxyhexadecanoyl-CoA  (mitochondria)
   Genes: HADHA and EHHADH and ECHS1
   Evidence: PMID 8012501, 8188243, 1550553

15. MAR03123, EC 1.1.1.35, 1.1.1.211
   (S)-3-hydroxyhexadecanoyl-CoA + NAD+ -> 3-oxopalmitoyl-CoA + H+ + NADH  (mitochondria)
   Genes: HSD17B10 and HADHA and HADH
   Evidence: PMID 10231530, 10329704, 1550553, 1651711, 7150615, 8188243, 8687463, 9553139

16. MAR03125, EC 2.3.1.16, 1.1.1.211
   3-oxopalmitoyl-CoA + CoA -> acetyl-CoA + myristoyl-CoA  (mitochondria)
   Genes: HADHA and HADHB and ACAA2
   Evidence: PMID 10706581, 1121274, 1679347, 3194209, 6378901, 8241273

17. MAR03128, EC 1.3.8.7, 1.3.8.8, 1.3.8.9, 1.3.99.-
   FAD + myristoyl-CoA -> (2E)-tetradecenoyl-CoA + FADH2  (mitochondria)
   Genes: ACADVL or ACADL or ACADM or ACAD9
   Evidence: PMID 13295225, 1540149 Closed in the default model.

18. MAR03129, EC 4.2.1.17
   (2E)-tetradecenoyl-CoA + H2O -> (S)-3-hydroxytetradecanoyl-CoA  (mitochondria)
   Genes: HADHA and EHHADH and ECHS1
   Evidence: PMID 8012501, 8188243, 1550553

19. MAR03130, EC 1.1.1.35, 1.1.1.211
   (S)-3-hydroxytetradecanoyl-CoA + NAD+ -> 3-oxotetradecanoyl-CoA + H+ + NADH  (mitochondria)
   Genes: HSD17B10 and HADHA and HADH
   Evidence: PMID 10231530, 10329704, 1550553, 1651711, 7150615, 8188243, 8687463, 9553139, 1550553

20. MAR03132, EC 2.3.1.16, 1.1.1.211
   3-oxotetradecanoyl-CoA + CoA -> acetyl-CoA + lauroyl-CoA  (mitochondria)
   Genes: HADHA and HADHB and ACAA2
   Evidence: PMID 1121274, 1679347, 3194209, 6378901, 8241273, 1550553

21. MAR03135, EC 1.3.8.7, 1.3.8.8, 1.3.8.9, 1.3.99.-
   FAD + lauroyl-CoA -> (2E)-dodecenoyl-CoA + FADH2  (mitochondria)
   Genes: ACADVL or ACADL or ACADM or ACAD9
   Evidence: PMID 13295225, 1540149 Closed in the default model.

22. MAR03136, EC 4.2.1.17
   (2E)-dodecenoyl-CoA + H2O -> (S)-3-hydroxydodecanoyl-CoA  (mitochondria)
   Genes: HADHA and EHHADH and ECHS1
   Evidence: PMID 8012501, 8188243, 13295248

23. MAR03137, EC 1.1.1.35, 1.1.1.211
   (S)-3-hydroxydodecanoyl-CoA + NAD+ -> 3-oxododecanoyl-CoA + H+ + NADH  (mitochondria)
   Genes: HSD17B10 and HADHA and HADH
   Evidence: PMID 10231530, 10329704, 1550553, 1651711, 7150615, 8188243, 8687463, 9553139, 8687463

24. MAR03139, EC 2.3.1.16, 1.1.1.211
   3-oxododecanoyl-CoA + CoA -> acetyl-CoA + decanoyl-CoA  (mitochondria)
   Genes: HADHA and HADHB and ACAA2
   Evidence: PMID 1121274, 1679347, 3194209, 6378901, 8241273, 1550553

25. MAR03142, EC 1.3.8.7, 1.3.99.-
   decanoyl-CoA + FAD -> (2E)-decenoyl-CoA + FADH2  (mitochondria)
   Genes: ACADM or ACAD9
   Evidence: PMID 13295225, 3597357 Closed in the default model.

26. MAR03143, EC 4.2.1.17
   (2E)-decenoyl-CoA + H2O -> (S)-hydroxydecanoyl-CoA  (mitochondria)
   Genes: HADHA and EHHADH and ECHS1
   Evidence: PMID 8012501, 8188243, 13295248

27. MAR03144, EC 1.1.1.35, 1.1.1.211
   (S)-hydroxydecanoyl-CoA + NAD+ -> 3-oxodecanoyl-CoA + H+ + NADH  (mitochondria)
   Genes: HSD17B10 and HADHA and HADH
   Evidence: PMID 10231530, 10329704, 1550553, 1651711, 7150615, 8188243, 8687463, 9553139, 8687463

28. MAR03146, EC 2.3.1.16, 1.1.1.211
   3-oxodecanoyl-CoA + CoA -> acetyl-CoA + octanoyl-CoA  (mitochondria)
   Genes: HADHA and HADHB and ACAA2
   Evidence: PMID 1121274, 1679347, 3194209, 6378901, 8241273, 1550553

29. MAR03149, EC 1.3.8.7, 1.3.99.-
   FAD + octanoyl-CoA -> (2E)-octenoyl-CoA + FADH2  (mitochondria)
   Genes: ACADM or ACAD9
   Evidence: PMID 13295225, 3597357 Closed in the default model.

30. MAR03150, EC 4.2.1.17
   (2E)-octenoyl-CoA + H2O -> (S)-hydroxyoctanoyl-CoA  (mitochondria)
   Genes: HADHA and EHHADH and ECHS1
   Evidence: PMID 8012501, 8188243, 13295248

31. MAR03151, EC 1.1.1.35, 1.1.1.211
   (S)-hydroxyoctanoyl-CoA + NAD+ -> 3-oxooctanoyl-CoA + H+ + NADH  (mitochondria)
   Genes: HSD17B10 and HADHA and HADH
   Evidence: PMID 10231530, 10329704, 1550553, 1651711, 7150615, 8188243, 8687463, 9553139, 8687463

32. MAR03153, EC 2.3.1.16, 1.1.1.211
   3-oxooctanoyl-CoA + CoA -> acetyl-CoA + hexanoyl-CoA  (mitochondria)
   Genes: HADHA and HADHB and ACAA2
   Evidence: PMID 1121274, 1679347, 3194209, 6378901, 8241273, 1550553

33. MAR03156, EC 1.3.8.5
   FAD + hexanoyl-CoA -> (2E)-hexenoyl-CoA + FADH2  (mitochondria)
   Genes: ACADSB
   Evidence: PMID 13295225, 3597357 Closed in the default model.

34. MAR03157, EC 4.2.1.17
   (2E)-hexenoyl-CoA + H2O -> (S)-hydroxyhexanoyl-CoA  (mitochondria)
   Genes: HADHA and EHHADH and ECHS1
   Evidence: PMID 8012501, 8188243, 13295248

35. MAR03158, EC 1.1.1.35, 1.1.1.211
   (S)-hydroxyhexanoyl-CoA + NAD+ -> 3-oxohexanoyl-CoA + H+ + NADH  (mitochondria)
   Genes: HSD17B10 and HADHA and HADH
   Evidence: PMID 10231530, 10329704, 1550553, 1651711, 7150615, 8188243, 8687463, 9553139, 8687463

36. MAR03160, EC 2.3.1.16, 1.1.1.211
   3-oxohexanoyl-CoA + CoA -> acetyl-CoA + butyryl-CoA  (mitochondria)
   Genes: HADHA and HADHB and ACAA2
   Evidence: PMID 10806397, 1121274, 1679347, 1735445, 1979337, 2048733, 3194209, 6378901, 8241273, 1550553

37. MAR03398, EC 4.2.1.17, 1.1.1.35, 1.1.1.211, 1.3.8.7, 1.3.8.8, 1.3.8.9, 2.3.1.16
   (9E)-tetradecenoyl-CoA + 6 CoA + 5 FAD + 6 H2O + 6 NAD+ -> 7 acetyl-CoA + 5 FADH2 + 6 H+ + 6 NADH  (mitochondria)
   Genes: ACAA1 or HSD17B10 or ACADVL or HADHA or ACADL or ACADM or ECHS1 or HADHB or HADH or ACAA2 or ACAD9 Closed in the default model.

38. MAR03406, EC 4.2.1.17, 1.1.1.35, 1.1.1.211, 1.3.8.7, 1.3.8.8, 1.3.8.9, 2.3.1.16
   (13Z)-octadecenoyl-CoA + 8 CoA + 7 FAD + 8 H2O + 8 NAD+ -> 9 acetyl-CoA + 7 FADH2 + 8 H+ + 8 NADH  (mitochondria)
   Genes: ACAA1 or HSD17B10 or ACADVL or HADHA or ACADL or ACADM or ECHS1 or HADHB or HADH or ACAA2 or ACAD9 Closed in the default model.

39. MAR03407, EC 4.2.1.17, 1.1.1.35, 1.1.1.211, 1.3.8.7, 1.3.8.8, 1.3.8.9, 2.3.1.16
   (9E)-octadecenoyl-CoA + 8 CoA + 7 FAD + 8 H2O + 8 NAD+ -> 9 acetyl-CoA + 7 FADH2 + 8 H+ + 8 NADH  (mitochondria)
   Genes: ACAA1 or HSD17B10 or ACADVL or HADHA or ACADL or ACADM or ECHS1 or HADHB or HADH or ACAA2 or ACAD9 Closed in the default model.

40. MAR03408, EC 4.2.1.17, 1.1.1.35, 1.1.1.211, 1.3.8.7, 1.3.8.8, 1.3.8.9, 2.3.1.16
   (7Z)-octadecenoyl-CoA + 8 CoA + 7 FAD + 8 H2O + 8 NAD+ -> 9 acetyl-CoA + 7 FADH2 + 8 H+ + 8 NADH  (mitochondria)
   Genes: ACAA1 or HSD17B10 or ACADVL or HADHA or ACADL or ACADM or ECHS1 or HADHB or HADH or ACAA2 or ACAD9 Closed in the default model.

41. MAR03409, EC 4.2.1.17, 1.1.1.35, 1.1.1.211, 1.3.8.7, 1.3.8.8, 1.3.8.9, 2.3.1.16
   (6Z,9Z)-octadecadienoyl-CoA + 8 CoA + 6 FAD + 8 H2O + 8 NAD+ -> 9 acetyl-CoA + 6 FADH2 + 8 H+ + 8 NADH  (mitochondria)
   Genes: ACAA1 or HSD17B10 or ACADVL or HADHA or ACADL or ACADM or ECHS1 or HADHB or HADH or ACAA2 or ACAD9 Closed in the default model.

42. MAR03411, EC 4.2.1.17, 1.1.1.35, 1.1.1.211, 1.3.8.7, 1.3.8.8, 1.3.8.9, 2.3.1.16
   9-eicosenoyl-CoA + 9 CoA + 8 FAD + 9 H2O + 9 NAD+ -> 10 acetyl-CoA + 8 FADH2 + 9 H+ + 9 NADH  (mitochondria)
   Genes: ACAA1 or HSD17B10 or ACADVL or HADHA or ACADL or ACADM or ECHS1 or HADHB or HADH or ACAA2 or ACAD9 Closed in the default model.

43. MAR03413, EC 4.2.1.17, 1.1.1.35, 1.1.1.211, 1.3.8.7, 1.3.8.8, 1.3.8.9, 2.3.1.16
   (8Z,11Z)-eicosadienoyl-CoA + 9 CoA + 7 FAD + 9 H2O + 9 NAD+ -> 10 acetyl-CoA + 7 FADH2 + 9 H+ + 9 NADH  (mitochondria)
   Genes: ACAA1 or HSD17B10 or ACADVL or HADHA or ACADL or ACADM or ECHS1 or HADHB or HADH or ACAA2 or ACAD9 Closed in the default model.

44. MAR03414, EC 4.2.1.17, 1.1.1.35, 1.1.1.211, 1.3.8.7, 1.3.8.8, 1.3.8.9, 2.3.1.16
   (5Z,8Z,11Z)-eicosatrienoyl-CoA + 9 CoA + 6 FAD + 9 H2O + 9 NAD+ -> 10 acetyl-CoA + 6 FADH2 + 9 H+ + 9 NADH  (mitochondria)
   Genes: ACAA1 or HSD17B10 or ACADVL or HADHA or ACADL or ACADM or ECHS1 or HADHB or HADH or ACAA2 or ACAD9 Closed in the default model.

45. MAR03416, EC 4.2.1.17, 1.1.1.35, 1.1.1.211, 1.3.8.7, 1.3.8.8, 1.3.8.9, 2.3.1.16
   (11Z)-docosenoyl-CoA + 10 CoA + 9 FAD + 10 H2O + 10 NAD+ -> 11 acetyl-CoA + 9 FADH2 + 10 H+ + 10 NADH  (mitochondria)
   Genes: ACAA1 or HSD17B10 or ACADVL or HADHA or ACADL or ACADM or ECHS1 or HADHB or HADH or ACAA2 or ACAD9 Closed in the default model.

46. MAR03421, EC 4.2.1.17, 1.1.1.35, 1.1.1.211, 1.3.8.7, 1.3.8.8, 1.3.8.9, 2.3.1.16
   (7Z,10Z,13Z,16Z)-docosatetraenoyl-CoA + 10 CoA + 6 FAD + 10 H2O + 10 NAD+ -> 11 acetyl-CoA + 6 FADH2 + 10 H+ + 10 NADH  (mitochondria)
   Genes: ACAA1 or HSD17B10 or ACADVL or HADHA or ACADL or ACADM or ECHS1 or HADHB or HADH or ACAA2 or ACAD9 Closed in the default model.

47. MAR03422, EC 4.2.1.17, 1.1.1.35, 1.1.1.211, 1.3.8.7, 1.3.8.8, 1.3.8.9, 2.3.1.16
   (4Z,7Z,10Z,13Z,16Z)-docosapentaenoyl-CoA + 10 CoA + 5 FAD + 10 H2O + 10 NAD+ -> 11 acetyl-CoA + 5 FADH2 + 10 H+ + 10 NADH  (mitochondria)
   Genes: ACAA1 or HSD17B10 or ACADVL or HADHA or ACADL or ACADM or ECHS1 or HADHB or HADH or ACAA2 or ACAD9 Closed in the default model.

48. MAR03423, EC 4.2.1.17, 1.1.1.35, 1.1.1.211, 1.3.8.7, 1.3.8.8, 1.3.8.9, 2.3.1.16
   (11Z,14Z)-eicosadienoyl-CoA + 9 CoA + 7 FAD + 9 H2O + 9 NAD+ -> 10 acetyl-CoA + 7 FADH2 + 9 H+ + 9 NADH  (mitochondria)
   Genes: ACAA1 or HSD17B10 or ACADVL or HADHA or ACADL or ACADM or ECHS1 or HADHB or HADH or ACAA2 or ACAD9 Closed in the default model.

49. MAR03424, EC 4.2.1.17, 1.1.1.35, 1.1.1.211, 1.3.8.7, 1.3.8.8, 1.3.8.9, 2.3.1.16
   (13Z,16Z)-docosadienoyl-CoA + 10 CoA + 8 FAD + 10 H2O + 10 NAD+ -> 11 acetyl-CoA + 8 FADH2 + 10 H+ + 10 NADH  (mitochondria)
   Genes: ACAA1 or HSD17B10 or ACADVL or HADHA or ACADL or ACADM or ECHS1 or HADHB or HADH or ACAA2 or ACAD9 Closed in the default model.

50. MAR03425, EC 4.2.1.17, 1.1.1.35, 1.1.1.211, 1.3.8.7, 1.3.8.8, 1.3.8.9, 2.3.1.16
   10,13,16-docosatrienoyl-CoA + 10 CoA + 7 FAD + 10 H2O + 10 NAD+ -> 11 acetyl-CoA + 7 FADH2 + 10 H+ + 10 NADH  (mitochondria)
   Genes: ACAA1 or HSD17B10 or ACADVL or HADHA or ACADL or ACADM or ECHS1 or HADHB or HADH or ACAA2 or ACAD9 Closed in the default model.

51. MAR03426, EC 4.2.1.17, 1.1.1.35, 1.1.1.211, 1.3.8.7, 1.3.8.8, 1.3.8.9, 2.3.1.16
   8 CoA + 5 FAD + 8 H2O + linolenoyl-CoA + 8 NAD+ -> 9 acetyl-CoA + 5 FADH2 + 8 H+ + 8 NADH  (mitochondria)
   Genes: ACAA1 or HSD17B10 or ACADVL or HADHA or ACADL or ACADM or ECHS1 or HADHB or HADH or ACAA2 or ACAD9 Closed in the default model.

52. MAR09719, EC 4.2.1.17, 1.1.1.35, 1.1.1.211, 1.3.8.7, 1.3.8.8, 1.3.8.9, 2.3.1.16
   (6Z,9Z,12Z,15Z)-octadecatetraenoyl-CoA + 8 CoA + 4 FAD + 8 H2O + 8 NAD+ -> 9 acetyl-CoA + 4 FADH2 + 8 H+ + 8 NADH  (mitochondria)
   Genes: ACAA1 or HSD17B10 or ACADVL or HADHA or ACADL or ACADM or ECHS1 or HADHB or HADH or ACAA2 or ACAD9 Closed in the default model.

53. MAR03427, EC 4.2.1.17, 1.1.1.35, 1.1.1.211, 1.3.8.7, 1.3.8.8, 1.3.8.9, 2.3.1.16
   (8Z,11Z,14Z,17Z)-eicosatetraenoyl-CoA + 9 CoA + 5 FAD + 9 H2O + 9 NAD+ -> 10 acetyl-CoA + 5 FADH2 + 9 H+ + 9 NADH  (mitochondria)
   Genes: ACAA1 or HSD17B10 or ACADVL or HADHA or ACADL or ACADM or ECHS1 or HADHB or HADH or ACAA2 or ACAD9 Closed in the default model.

54. MAR03428, EC 4.2.1.17, 1.1.1.35, 1.1.1.211, 1.3.8.7, 1.3.8.8, 1.3.8.9, 2.3.1.16
   (5Z,8Z,11Z,14Z,17Z)-eicosapentaenoyl-CoA + 9 CoA + 4 FAD + 9 H2O + 9 NAD+ -> 10 acetyl-CoA + 4 FADH2 + 9 H+ + 9 NADH  (mitochondria)
   Genes: ACAA1 or HSD17B10 or ACADVL or HADHA or ACADL or ACADM or ECHS1 or HADHB or HADH or ACAA2 or ACAD9 Closed in the default model.

55. MAR03429, EC 4.2.1.17, 1.1.1.35, 1.1.1.211, 1.3.8.7, 1.3.8.8, 1.3.8.9, 2.3.1.16
   (7Z,10Z,13Z,16Z,19Z)-docosapentaenoyl-CoA + 10 CoA + 5 FAD + 10 H2O + 10 NAD+ -> 11 acetyl-CoA + 5 FADH2 + 10 H+ + 10 NADH  (mitochondria)
   Genes: ACAA1 or HSD17B10 or ACADVL or HADHA or ACADL or ACADM or ECHS1 or HADHB or HADH or ACAA2 or ACAD9 Closed in the default model.

56. MAR03430, EC 4.2.1.17, 1.1.1.35, 1.1.1.211, 1.3.8.7, 1.3.8.8, 1.3.8.9, 2.3.1.16
   (4Z,7Z,10Z,13Z,16Z,19Z)-docosahexaenoyl-CoA + 10 CoA + 4 FAD + 10 H2O + 10 NAD+ -> 11 acetyl-CoA + 4 FADH2 + 10 H+ + 10 NADH  (mitochondria)
   Genes: ACAA1 or HSD17B10 or ACADVL or HADHA or ACADL or ACADM or ECHS1 or HADHB or HADH or ACAA2 or ACAD9 Closed in the default model.

57. MAR03431, EC 4.2.1.17, 1.1.1.35, 1.1.1.211, 1.3.8.7, 1.3.8.8, 1.3.8.9, 2.3.1.16
   (11Z,14Z,17Z)-eicosatrienoyl-CoA + 9 CoA + 6 FAD + 9 H2O + 9 NAD+ -> 10 acetyl-CoA + 6 FADH2 + 9 H+ + 9 NADH  (mitochondria)
   Genes: ACAA1 or HSD17B10 or ACADVL or HADHA or ACADL or ACADM or ECHS1 or HADHB or HADH or ACAA2 or ACAD9 Closed in the default model.

58. MAR03432, EC 4.2.1.17, 1.1.1.35, 1.1.1.211, 1.3.8.7, 1.3.8.8, 1.3.8.9, 2.3.1.16
   13,16,19-docosatrienoyl-CoA + 10 CoA + 7 FAD + 10 H2O + 10 NAD+ -> 11 acetyl-CoA + 7 FADH2 + 10 H+ + 10 NADH  (mitochondria)
   Genes: ACAA1 or HSD17B10 or ACADVL or HADHA or ACADL or ACADM or ECHS1 or HADHB or HADH or ACAA2 or ACAD9 Closed in the default model.

59. MAR03433, EC 4.2.1.17, 1.1.1.35, 1.1.1.211, 1.3.8.7, 1.3.8.8, 1.3.8.9, 2.3.1.16
   10,13,16,19-docosatetraenoyl-CoA + 10 CoA + 6 FAD + 10 H2O + 10 NAD+ -> 11 acetyl-CoA + 6 FADH2 + 10 H+ + 10 NADH  (mitochondria)
   Genes: ACAA1 or HSD17B10 or ACADVL or HADHA or ACADL or ACADM or ECHS1 or HADHB or HADH or ACAA2 or ACAD9 Closed in the default model.

Subsystem: Beta oxidation of even-chain fatty acids (mitochondrial)